metacyc_16_0_correct_with_REVERSE (sthiele/pyasp): lincomycin biosynthesis
Organism: an organism or community that the file does not name
7 reactions.
The model file names no subsystems; reactions are grouped by the subsystem or pathway that their identifiers have in BiGG, VMH, KEGG or MetaCyc, so a group may be only a fragment of its pathway.

reaction | equation | compartment | EC | gene rule | PMID
STIZOLOBINATE-SYNTHASE-RXN: 3,4-Dihydroxy-L-phenylalanine:oxygen 2,3-oxidoreductase | L-dopa: C9H11NO4 + oxygen: O2 → H+: H + 2,3-seco-dopa: C9H10NO6 | CCO-CYTOSOL | - | - | -
RXN-12854 | 2,3-seco-dopa: C9H10NO6 → H+: H + (4Z)-4-[(2E)-3-carboxylato-3-hydroxyprop-2-en-1-ylidene]-3,4-dihydro-2H-pyrrole-2-carboxylate: C9H7NO5 + H2O: H2O | CCO-CYTOSOL | - | - | -
RXN-12855 | H+: H + (4Z)-4-[(2E)-3-carboxylato-3-hydroxyprop-2-en-1-ylidene]-3,4-dihydro-2H-pyrrole-2-carboxylate: C9H7NO5 → 4-[(1Z)-3-carboxylato-3-oxoprop-1-en-1-yl]-2,3-dihydro-1H-pyrrole-2-carboxylate: C9H8NO5 | CCO-CYTOSOL | - | - | -
RXN-12859 | 4-[(1Z)-3-carboxylato-3-oxoprop-1-en-1-yl]-2,3-dihydro-1H-pyrrole-2-carboxylate: C9H8NO5 → 3-propylidene-delta 1-pyrroline-5-carboxylate: C7H9NO2 | CCO-CYTOSOL | - | - | -
RXN-12860 | 3-propylidene-delta 1-pyrroline-5-carboxylate: C7H9NO2 → 4-propyl-L-proline: C8H15NO2 | CCO-CYTOSOL | - | - | -
RXN-12851: demethyllincomycin synthase | 4-propyl-L-proline: C8H15NO2 + methylthiolincosamide: C9H20NO5S → N-demethyllincomycin: C17H33N2O6S + H2O: H2O | CCO-CYTOSOL | - | - | -
RXN-12852: licomycin methyltransferase | N-demethyllincomycin: C17H33N2O6S + S-adenosyl-L-methionine: C15H23N6O5S → lincomycin A: C18H35N2O6S + H+: H + S-adenosyl-L-homocysteine: C14H20N6O5S | CCO-CYTOSOL | - | - | -